SRR9275515.asm1 (Gibbons-Lab/2021_microbiome_course_data): Secondary transporters
Organism: an organism or community that the file does not name
6 reactions and 4 genes.
The model file names no subsystems; reactions are grouped by the subsystem or pathway that their identifiers have in BiGG, VMH, KEGG or MetaCyc, so a group may be only a fragment of its pathway.

- Cellobiose [extracellular space] + H+ [extracellular space] => Cellobiose [cytosol] + H+ [cytosol]. CELBt2, encoded by k141_8_50.
- Beta D-Galactose [extracellular space] + H+ [extracellular space] => Beta D-Galactose [cytosol] + H+ [cytosol]. GALt2_3, encoded by k141_8_50.
- Alpha D-glucose [extracellular space] + H+ [extracellular space] => Alpha D-glucose [cytosol] + H+ [cytosol]. GLCAt2, encoded by k141_8_50.
- H+ [extracellular space] + Sodium [extracellular space] => H+ [cytosol] + Sodium [cytosol]. NAt6, encoded by k141_24_126.
- H+ [extracellular space] + D-Sorbitol [extracellular space] => H+ [cytosol] + D-Sorbitol [cytosol]. D sorbitol transport in via proton symport, encoded by k141_8_42 or k141_8_50. MetaNetX MNXR104291.
- Uracil [extracellular space] + Xanthine [extracellular space] => Uracil [cytosol] + Xanthine [cytosol]. XANt3, encoded by k141_26_332.

Genes: k141_8_50, k141_24_126, k141_8_42, k141_26_332